Transport, Outer Membrane Porin in Mycobacterium vanbaalenii PYR 1
Subsystem of EMBL GEMs Mycobacterium vanbaalenii PYR 1, a genome-scale metabolic model of Mycobacterium vanbaalenii PYR 1. It holds 34 reactions.
The model file names no subsystems; reactions are grouped by the subsystem or pathway that their identifiers have in BiGG, VMH, KEGG or MetaCyc, so a group may be only a fragment of its pathway.

- L-alanine-D-glutamate-meso-2,6-diaminoheptanedioate [extracellular space] ⇌ L-alanine-D-glutamate-meso-2,6-diaminoheptanedioate [periplasm]. LalaDgluMdap (tripeptide) transport via diffusion (extracellular to periplasm), no gene assigned.
- Allantoin [extracellular space] ⇌ Allantoin [periplasm]. Allantoin transport via diffusion (extracellular to periplasm), no gene assigned.
- N-Acetyl-D-glucosamine(anhydrous)N-Acetylmuramic acid [extracellular space] ⇌ N-Acetyl-D-glucosamine(anhydrous)N-Acetylmuramic acid [periplasm]. GlcNAc-anhMurNAc transport via diffusion (extracellular to periplasm), no gene assigned.
- Arsenite [extracellular space] ⇌ Arsenite [periplasm]. Arsenite transport via diffusion (extracellular to periplasm), no gene assigned.
- Butanesulfonate [extracellular space] ⇌ Butanesulfonate [periplasm]. Butanesulfonate transport via diffusion (extracellular to periplasm), no gene assigned.
- Calcium [extracellular space] ⇌ Calcium [periplasm]. Calcium (Ca+2) transport via diffusion (extracellular to periplasm) (EC 3.6.3.8), no gene assigned.
- Cadmium [extracellular space] ⇌ Cadmium [periplasm]. Cadmium (Cd+2) transport via diffusion (extracellular to periplasm), no gene assigned.
- Cys-Gly [extracellular space] ⇌ Cys-Gly [periplasm]. L-Cysteinylglycine transport via diffusion (extracellular to periplasm), no gene assigned.
- Chloride [extracellular space] ⇌ Chloride [periplasm]. Chloride (Cl-1) transport via diffusion (extracellular to periplasm), no gene assigned.
- Co2+ [extracellular space] ⇌ Co2+ [periplasm]. Cobalt (Co+2) transport via diffusion (extracellular to periplasm), no gene assigned.
- L-Carnitine [extracellular space] ⇌ L-Carnitine [periplasm]. L-carnitine transport via diffusion (extracellular to periplasm), no gene assigned.
- Decanoate (n-C10:0) [extracellular space] ⇌ Decanoate (n-C10:0) [periplasm]. Decanoate transport via diffusion (extracellular to periplasm), no gene assigned.
- Ethanesulfonate [extracellular space] ⇌ Ethanesulfonate [periplasm]. Ethanesulfonate transport via diffusion (extracellular to periplasm), no gene assigned.
- Formamide [extracellular space] ⇌ Formamide [periplasm]. Formamide transport via diffusion extracellular to periplasm, no gene assigned.
- D-Fructose [extracellular space] ⇌ D-Fructose [periplasm]. D-fructose transport via diffusion (extracellular to periplasm), no gene assigned.
- D-Glucose [extracellular space] ⇌ D-Glucose [periplasm]. Glucose transport via diffusion (extracellular to periplasm), no gene assigned.
- Glycine betaine [extracellular space] ⇌ Glycine betaine [periplasm]. Glycine betaine transport via diffusion (extracellular to periplasm), no gene assigned.
- H2O [extracellular space] ⇌ H2O [periplasm]. H2O transport via diffusion (extracellular to periplasm), spontaneous (no gene).
- Hg2+ [extracellular space] ⇌ Hg2+ [periplasm]. Mercury (Hg+2) transport via diffusion (extracellular to periplasm), no gene assigned.
- L-Histidine [extracellular space] ⇌ L-Histidine [periplasm]. L-histidine transport via diffusion (extracellular to periplasm), no gene assigned.
- L-Idonate [extracellular space] ⇌ L-Idonate [periplasm]. L-idonate transport via diffusion (extracellular to periplasm), no gene assigned.
- Isethionic acid [extracellular space] ⇌ Isethionic acid [periplasm]. Isethionate transport via diffusion (extracellular to periplasm), no gene assigned.
- Magnesium [extracellular space] ⇌ Magnesium [periplasm]. Magnesium (Mg+2) transport via diffusion (extracellular to periplasm), no gene assigned.
- Mn2+ [extracellular space] ⇌ Mn2+ [periplasm]. Manganese (Mn+2) transport via diffusion (extracellular to periplasm), no gene assigned.
- Methanesulfonate [extracellular space] ⇌ Methanesulfonate [periplasm]. Methanesulfonate transport via diffusion (extracellular to periplasm), no gene assigned.
- Ammonium [extracellular space] ⇌ Ammonium [periplasm]. Ammonia transport via diffusion (extracellular to periplasm), spontaneous (no gene).
- Octanoate (n-C8:0) [extracellular space] ⇌ Octanoate (n-C8:0) [periplasm]. Octanoate transport via diffusion (extracellular to periplasm), no gene assigned.
- Phosphate [extracellular space] ⇌ Phosphate [periplasm]. Phosphate transport via diffusion (extracellular to periplasm), no gene assigned.
- L-Prolinylglycine [extracellular space] ⇌ L-Prolinylglycine [periplasm]. L-Prolinylglycine transport via diffusion (extracellular to periplasm), no gene assigned.
- L-Proline [extracellular space] ⇌ L-Proline [periplasm]. L-proline transport via diffusion (extracellular to periplasm), no gene assigned.
- Putrescine [extracellular space] ⇌ Putrescine [periplasm]. Putrescine transport via diffusion (extracellular to periplasm), no gene assigned.
- Shikimate [extracellular space] ⇌ Shikimate [periplasm]. Shikimate transport via diffusion (extracellular to periplasm), no gene assigned.
- L-Threonine [extracellular space] ⇌ L-Threonine [periplasm]. L-threonine transport via diffusion (extracellular to periplasm), no gene assigned.
- Uracil [extracellular space] ⇌ Uracil [periplasm]. Uracil transport via diffusion (extracellular to periplasm), no gene assigned.